# Cardiolipin Biosynthesis CL(20:5(5Z,8Z,11Z,14Z,17Z)/18:0/18:2(9Z,12Z)/22:6(4Z,7Z,10Z,13Z,16Z,19Z)) (SMP0238772)

Organism: Homo sapiens
Category: Metabolite Pathway / Metabolic

## Description
Cardiolipin (CL) is an important component of the inner mitochondrial membrane where it constitutes about 20% of the total lipid composition. It is essential for the optimal function of numerous enzymes that are involved in mitochondrial energy metabolism (Wikipedia). Cardiolipin biosynthesis occurs mainly in the mitochondria, but there also exists an alternative synthesis route for CDP-diacylglycerol that takes place in the endoplasmic reticulum. This second route may supplement this pathway. All membrane-localized enzymes are coloured dark green in the image. First, dihydroxyacetone phosphate (or glycerone phosphate) from glycolysis is used by the cytosolic enzyme glycerol-3-phosphate dehydrogenase [NAD(+)] to synthesize sn-glycerol 3-phosphate. Second, the mitochondrial outer membrane enzyme glycerol-3-phosphate acyltransferase esterifies an acyl-group to the sn-1 position of sn-glycerol 3-phosphate to form 1-acyl-sn-glycerol 3-phosphate (lysophosphatidic acid or LPA). Third, the enzyme 1-acyl-sn-glycerol-3-phosphate acyltransferase converts LPA into phosphatidic acid (PA or 1,2-diacyl-sn-glycerol 3-phosphate) by esterifying an acyl-group to the sn-2 position of the glycerol backbone. PA is then transferred to the inner mitochondrial membrane to continue cardiolipin synthesis. Fourth, magnesium-dependent phosphatidate cytidylyltransferase catalyzes the conversion of PA into CDP-diacylglycerol. Fifth, CDP-diacylglycerol--glycerol-3-phosphate 3-phosphatidyltransferase synthesizes phosphatidylglycerophosphate (PGP). Sixth, phosphatidylglycerophosphatase and protein-tyrosine phosphatase dephosphorylates PGP to form phosphatidylglycerol (PG). Last, cardiolipin synthase catalyzes the synthesis of cardiolipin by transferring a phosphatidyl group from a second CDP-diacylglycerol to PG. It requires a divalent metal cation cofactor.

## Reactions among these elements
1. Dihydroxyacetone phosphate + NADH => Glycerol 3-phosphate + NAD; catalyst: Glycerol-3-phosphate dehydrogenase [NAD(+)], cytoplasmic (GPD1)
2. Eicosapentaenoyl-CoA + Glycerol 3-phosphate => Coenzyme A + LysoPA(20:5(5Z,8Z,11Z,14Z,17Z)/0:0); catalyst: Glycerol-3-phosphate acyltransferase (GPAM)

## Proteins
Glycerol-3-phosphate dehydrogenase [NAD(+)], cytoplasmic (GPD1, P21695); 1-Acyl-sn-glycerol-3-phosphate acyltransferase epsilon (AGPAT5, Q9NUQ2); Phosphatidate cytidylyltransferase 2 (CDS2, O95674); CDP-diacylglycerol--glycerol-3-phosphate 3-phosphatidyltransferase, mitochondrial (PGS1, Q32NB8); Phosphatidylglycerophosphatase and protein-tyrosine phosphatase 1 (PTPMT1, Q8WUK0); Cardiolipin synthase (CRLS1, Q9UJA2); Glycerol-3-phosphate acyltransferase

## Genes in the diagram
GPAM

## Metabolites
CDP-DG(18:2(9Z,12Z)/22:6(4Z,7Z,10Z,13Z,16Z,19Z)); Coenzyme A; Cytidine monophosphate; Cytidine triphosphate; Dihydroxyacetone phosphate; Eicosapentaenoyl-CoA; Glycerol 3-phosphate; Hydrogen Ion; LysoPA(20:5(5Z,8Z,11Z,14Z,17Z)/0:0); NAD; NADH; PA(20:5(5Z,8Z,11Z,14Z,17Z)/18:0); PG(16:0/16:0); Phosphate; Pyrophosphate; Stearoyl-CoA; Water

## References
PMID 16678169, PMID 21173190, PMID 22409430, PMID 16460752, PMID 24549054, PMID 7772607, PMID 14702039, PMID 17974005